Transport, periplasmatic in Escherichia coli PA42 (part 3 of 6)
Subsystem of AGORA2 Escherichia coli PA42, a genome-scale metabolic model of Escherichia coli PA42, version 2.01. It holds 1129 reactions.

370. Copper transport via ABC system, periplasmatic (Cuabcpp)
   ATP [cytosol] + Cu2+ [periplasm] + H2O [cytosol] → ADP [cytosol] + Cu2+ [cytosol] + H+ [cytosol] + phosphate [cytosol]

371. Copper export via ATPase, periplasmatic (Cut1pp)
   ATP [cytosol] + Cu2+ [cytosol] + H2O [cytosol] → ADP [cytosol] + Cu2+ [periplasm] + H+ [cytosol] + phosphate [cytosol]

372. cerivastatin-M1-glucuronide diffusion extracellular to periplasm (CVM1GLUCtex)
   cerivastatin-M1-glucuronide [extracellular space] ⇌ cerivastatin-M1-glucuronide [periplasm]

373. Glucuronate transport in via proton symport cerivastatin-M1-glucuronide, periplasmatic (CVM1GLUCt2pp)
   cerivastatin-M1-glucuronide [periplasm] + H+ [periplasm] → cerivastatin-M1-glucuronide [cytosol] + H+ [cytosol]

374. cerivastatin-M23-glucuronide diffusion extracellular to periplasm (CVM23GLUCtex)
   cerivastatin-M23-glucuronide [extracellular space] ⇌ cerivastatin-M23-glucuronide [periplasm]

375. Glucuronate transport in via proton symport cerivastatin-M23-glucuronide, periplasmatic (CVM23GLUCt2pp)
   cerivastatin-M23-glucuronide [periplasm] + H+ [periplasm] → cerivastatin-M23-glucuronide [cytosol] + H+ [cytosol]

376. Cyanate diffusion extracellular to periplasm (CYNTtex)
   Cyanate [extracellular space] ⇌ Cyanate [periplasm]

377. Cyanate transport via proton symport, periplasmatic (CYNTt2pp)
   Cyanate [periplasm] + H+ [periplasm] → Cyanate [cytosol] + H+ [cytosol]

378. Cytidine diffusion extracellular to periplasm (CYTDtex)
   Cytidine [extracellular space] ⇌ Cytidine [periplasm]

379. cytidine transport in via proton symport, periplasmatic (CYTDt2pp)
   Cytidine [periplasm] + H+ [periplasm] → Cytidine [cytosol] + H+ [cytosol]

380. Cytidine Transport in via Sodium Symport, periplasmatic (CYTDt4pp)
   Cytidine [periplasm] + Sodium [periplasm] → Cytidine [cytosol] + Sodium [cytosol]

381. Clonazepam diffusion extracellular to periplasm (CZPtex)
   Clonazepam [extracellular space] ⇌ Clonazepam [periplasm]

382. Deaminated Amiodarone Glucuronide (M14) diffusion extracellular to periplasm (DAA_GLCtex)
   Deaminated Amiodarone Glucuronide (M14) [extracellular space] ⇌ Deaminated Amiodarone Glucuronide (M14) [periplasm]

383. Glucuronate transport in via proton symport Deaminated Amiodarone Glucuronide (M14), periplasmatic (DAA_GLCt2pp)
   Deaminated Amiodarone Glucuronide (M14) [periplasm] + H+ [periplasm] → Deaminated Amiodarone Glucuronide (M14) [cytosol] + H+ [cytosol]

384. beta-glucuronidase reaction product export Deaminated Amiodarone (M5), periplasmatic (DAAtepp)
   Deaminated Amiodarone (M5) [cytosol] → Deaminated Amiodarone (M5) [periplasm]

385. Deaminated Amiodarone (M5) diffusion extracellular to periplasm (DAAtex)
   Deaminated Amiodarone (M5) [extracellular space] ⇌ Deaminated Amiodarone (M5) [periplasm]

386. 2-deoxyadenosine diffusion extracellular to periplasm (DAD_2tex)
   2-deoxyadenosine [extracellular space] ⇌ 2-deoxyadenosine [periplasm]

387. deoxyadenosine transport in via proton symport reversible, periplasmatic (DADNt2rpp)
   2-deoxyadenosine [periplasm] + H+ [periplasm] ⇌ 2-deoxyadenosine [cytosol] + H+ [cytosol]

388. Diclofenac Acyl Glucuronide diffusion extracellular to periplasm (DCF_GLCtex)
   Diclofenac Acyl Glucuronide [extracellular space] ⇌ Diclofenac Acyl Glucuronide [periplasm]

389. Glucuronate transport in via proton symport Diclofenac Acyl Glucuronide, periplasmatic (DCF_GLCt2pp)
   Diclofenac Acyl Glucuronide [periplasm] + H+ [periplasm] → Diclofenac Acyl Glucuronide [cytosol] + H+ [cytosol]

390. beta-glucuronidase reaction product export Diclofenac, periplasmatic (DCFtepp)
   Diclofenac [cytosol] → Diclofenac [periplasm]

391. Diclofenac diffusion extracellular to periplasm (DCFtex)
   Diclofenac [extracellular space] ⇌ Diclofenac [periplasm]

392. Deoxycytidine diffusion extracellular to periplasm (DCYTtex)
   Deoxycytidine [extracellular space] ⇌ Deoxycytidine [periplasm]

393. deoxycytidine transport in via proton symport reversible, periplasmatic (DCYTt2rpp)
   Deoxycytidine [periplasm] + H+ [periplasm] ⇌ Deoxycytidine [cytosol] + H+ [cytosol]

394. Di-N-Desethylamiodarone Glucuronide Conjugate (DDEA_Glc)  diffusion extracellular to periplasm (DDEA_GLCtex)
   Di-N-Desethylamiodarone Glucuronide Conjugate (DDEA_Glc) [extracellular space] ⇌ Di-N-Desethylamiodarone Glucuronide Conjugate (DDEA_Glc) [periplasm]

395. Glucuronate transport in via proton symport Di-N-Desethylamiodarone Glucuronide Conjugate (DDEA_Glc), periplasmatic (DDEA_GLCt2pp)
   Di-N-Desethylamiodarone Glucuronide Conjugate (DDEA_Glc) [periplasm] + H+ [periplasm] → Di-N-Desethylamiodarone Glucuronide Conjugate (DDEA_Glc) [cytosol] + H+ [cytosol]

396. beta-glucuronidase reaction product export Di-N-Desethylamiodarone (DDEA), periplasmatic (DDEAtepp)
   Di-N-Desethylamiodarone (DDEA) [cytosol] → Di-N-Desethylamiodarone (DDEA) [periplasm]

397. Di-N-Desethylamiodarone (DDEA)  diffusion extracellular to periplasm (DDEAtex)
   Di-N-Desethylamiodarone (DDEA) [extracellular space] ⇌ Di-N-Desethylamiodarone (DDEA) [periplasm]

398. Desmethylastemozole Glucuronide diffusion extracellular to periplasm (DES_ASTZL_GLCtex)
   Desmethylastemozole Glucuronide [extracellular space] ⇌ Desmethylastemozole Glucuronide [periplasm]

399. Glucuronate transport in via proton symport Desmethylastemozole Glucuronide, periplasmatic (DES_ASTZL_GLCt2pp)
   Desmethylastemozole Glucuronide [periplasm] + H+ [periplasm] → Desmethylastemozole Glucuronide [cytosol] + H+ [cytosol]

400. beta-glucuronidase reaction product export Desmethylastemizole, periplasmatic (DES_ASTZLtepp)
   Desmethylastemizole [cytosol] → Desmethylastemizole [periplasm]

401. Desmethylastemizole diffusion extracellular to periplasm (DES_ASTZLtex)
   Desmethylastemizole [extracellular space] ⇌ Desmethylastemizole [periplasm]

402. Gemcitabine diffusion extracellular to periplasm (DFDCYTDtex)
   Gemcitabine [extracellular space] ⇌ Gemcitabine [periplasm]

403. Cytidine Deaminase (Gemcitabine), periplasmatic (DFDCYTDDepp)
   Gemcitabine + H2O + H+ → 2,2-Difluorodeoxyuridine + Ammonium  (periplasm)

404. 2,2-Difluorodeoxyuridine diffusion extracellular to periplasm (DFDURItex)
   2,2-Difluorodeoxyuridine [extracellular space] ⇌ 2,2-Difluorodeoxyuridine [periplasm]

405. Deoxyguanosine diffusion extracellular to periplasm (DGSNtex)
   Deoxyguanosine [extracellular space] ⇌ Deoxyguanosine [periplasm]

406. deoxyguanosine transport in via proton symport, periplasmatic (DGSNt2pp)
   Deoxyguanosine [periplasm] + H+ [periplasm] → Deoxyguanosine [cytosol] + H+ [cytosol]

407. 2,3-dihydroxicinnamic acid diffusion extracellular to periplasm (DHCINNMtex)
   2,3-dihydroxicinnamic acid [extracellular space] ⇌ 2,3-dihydroxicinnamic acid [periplasm]

408. 2,3-dihydroxicinnamic acid transport in via proton symport reversible, periplasmatic (DHCINNMt2rpp)
   2,3-dihydroxicinnamic acid [periplasm] + H+ [periplasm] ⇌ 2,3-dihydroxicinnamic acid [cytosol] + H+ [cytosol]

409. 3-(2,3-Dihydroxyphenyl)propanoate diffusion extracellular to periplasm (DHPPPNtex)
   3-(2,3-Dihydroxyphenyl)propanoate [extracellular space] ⇌ 3-(2,3-Dihydroxyphenyl)propanoate [periplasm]

410. 3-(2,3-Dihydroxyphenyl)propanoate transport in via proton symport reversible, periplasmatic (DHPPPNt2rpp)
   3-(2,3-Dihydroxyphenyl)propanoate [periplasm] + H+ [periplasm] ⇌ 3-(2,3-Dihydroxyphenyl)propanoate [cytosol] + H+ [cytosol]

411. Digoxin 16-Glucuronide diffusion extracellular to periplasm (DIGOXIN_GLCtex)
   Digoxin 16-Glucuronide [extracellular space] ⇌ Digoxin 16-Glucuronide [periplasm]

412. Glucuronate transport in via proton symport Digoxin 16-Glucuronide, periplasmatic (DIGOXIN_GLCt2pp)
   Digoxin 16-Glucuronide [periplasm] + H+ [periplasm] → Digoxin 16-Glucuronide [cytosol] + H+ [cytosol]

413. beta-glucuronidase reaction product export Digoxin, periplasmatic (DIGOXINtepp)
   Digoxin [cytosol] → Digoxin [periplasm]

414. Digoxin diffusion extracellular to periplasm (DIGOXINtex)
   Digoxin [extracellular space] ⇌ Digoxin [periplasm]

415. Deoxyinosine diffusion extracellular to periplasm (DINtex)
   Deoxyinosine [extracellular space] ⇌ Deoxyinosine [periplasm]

416. deoxyinosine transport in via proton symport, periplasmatic (DINSt2pp)
   Deoxyinosine [periplasm] + H+ [periplasm] → Deoxyinosine [cytosol] + H+ [cytosol]

417. Deleobuvir Glucuronide diffusion extracellular to periplasm (DLB_GLCtex)
   Deleobuvir Glucuronide [extracellular space] ⇌ Deleobuvir Glucuronide [periplasm]

418. Glucuronate transport in via proton symport Deleobuvir Glucuronide, periplasmatic (DLB_GLCt2pp)
   Deleobuvir Glucuronide [periplasm] + H+ [periplasm] → Deleobuvir Glucuronide [cytosol] + H+ [cytosol]

419. beta-glucuronidase reaction product export Deleobuvir, periplasmatic (DLBtepp)
   Deleobuvir [cytosol] → Deleobuvir [periplasm]

420. Deleobuvir diffusion extracellular to periplasm (DLBtex)
   Deleobuvir [extracellular space] ⇌ Deleobuvir [periplasm]

421. Dimethylamine diffusion extracellular to periplasm (DMAtex)
   Dimethylamine [extracellular space] ⇌ Dimethylamine [periplasm]

422. Dimethylamine transport via proton symport, reversible, periplasmatic (DMAt2rpp)
   Dimethylamine [periplasm] + H+ [periplasm] ⇌ Dimethylamine [cytosol] + H+ [cytosol]

423. Dimethyl sulfoxide diffusion extracellular to periplasm (DMSOtex)
   Dimethyl sulfoxide [extracellular space] ⇌ Dimethyl sulfoxide [periplasm]

424. Dimethyl sulfide diffusion extracellular to periplasm (DMStex)
   Dimethyl sulfide [extracellular space] ⇌ Dimethyl sulfide [periplasm]

425. beta-glucuronidase reaction product export 5-O-Desmethyl Donepezil, periplasmatic (DNPZ_5DEStepp)
   5-O-Desmethyl Donepezil [cytosol] → 5-O-Desmethyl Donepezil [periplasm]

426. 5-O-Desmethyl Donepezil diffusion extracellular to periplasm (DNPZ_5DEStex)
   5-O-Desmethyl Donepezil [extracellular space] ⇌ 5-O-Desmethyl Donepezil [periplasm]

427. beta-glucuronidase reaction product export 6-O-Desmethyldonepezil, periplasmatic (DNPZ_6DEStepp)
   6-O-Desmethyldonepezil [cytosol] → 6-O-Desmethyldonepezil [periplasm]

428. 6-O-Desmethyldonepezil diffusion extracellular to periplasm (DNPZ_6DEStex)
   6-O-Desmethyldonepezil [extracellular space] ⇌ 6-O-Desmethyldonepezil [periplasm]

429. Donepezil Metabolite M11 diffusion extracellular to periplasm (DNPZ_M11tex)
   Donepezil Metabolite M11 [extracellular space] ⇌ Donepezil Metabolite M11 [periplasm]

430. Glucuronate transport in via proton symport Donepezil Metabolite M11, periplasmatic (DNPZ_M11t2pp)
   Donepezil Metabolite M11 [periplasm] + H+ [periplasm] → Donepezil Metabolite M11 [cytosol] + H+ [cytosol]

431. Donepezil Metabolite M12 diffusion extracellular to periplasm (DNPZ_M12tex)
   Donepezil Metabolite M12 [extracellular space] ⇌ Donepezil Metabolite M12 [periplasm]

432. Glucuronate transport in via proton symport Donepezil Metabolite M12, periplasmatic (DNPZ_M12t2pp)
   Donepezil Metabolite M12 [periplasm] + H+ [periplasm] → Donepezil Metabolite M12 [cytosol] + H+ [cytosol]

433. Donepezil Metabolite M13 diffusion extracellular to periplasm (DNPZ_M13tex)
   Donepezil Metabolite M13 [extracellular space] ⇌ Donepezil Metabolite M13 [periplasm]

434. Glucuronate transport in via proton symport Donepezil Metabolite M13, periplasmatic (DNPZ_M13t2pp)
   Donepezil Metabolite M13 [periplasm] + H+ [periplasm] → Donepezil Metabolite M13 [cytosol] + H+ [cytosol]

435. Donepezil Metabolite M14 diffusion extracellular to periplasm (DNPZ_M14tex)
   Donepezil Metabolite M14 [extracellular space] ⇌ Donepezil Metabolite M14 [periplasm]

436. Glucuronate transport in via proton symport Donepezil Metabolite M14, periplasmatic (DNPZ_M14t2pp)
   Donepezil Metabolite M14 [periplasm] + H+ [periplasm] → Donepezil Metabolite M14 [cytosol] + H+ [cytosol]

437. beta-glucuronidase reaction product export Donepezil Metabolite M9, periplasmatic (DNPZ_M9tepp)
   Donepezil Metabolite M9 [cytosol] → Donepezil Metabolite M9 [periplasm]

438. Donepezil Metabolite M9 diffusion extracellular to periplasm (DNPZ_M9tex)
   Donepezil Metabolite M9 [extracellular space] ⇌ Donepezil Metabolite M9 [periplasm]

439. Etravarine Dihydroxylated Glucuronide diffusion extracellular to periplasm (DOH_ETR_GLCtex)
   Etravarine Dihydroxylated Glucuronide [extracellular space] ⇌ Etravarine Dihydroxylated Glucuronide [periplasm]

440. Glucuronate transport in via proton symport Etravarine Dihydroxylated Glucuronide, periplasmatic (DOH_ETR_GLCt2pp)
   Etravarine Dihydroxylated Glucuronide [periplasm] + H+ [periplasm] → Etravarine Dihydroxylated Glucuronide [cytosol] + H+ [cytosol]

441. beta-glucuronidase reaction product export Etravarine Dihydroxylated (M4  M5  M6), periplasmatic (DOH_ETRtepp)
   Etravarine Dihydroxylated (M4, M5, M6) [cytosol] → Etravarine Dihydroxylated (M4, M5, M6) [periplasm]

442. Etravarine Dihydroxylated (M4, M5, M6) diffusion extracellular to periplasm (DOH_ETRtex)
   Etravarine Dihydroxylated (M4, M5, M6) [extracellular space] ⇌ Etravarine Dihydroxylated (M4, M5, M6) [periplasm]

443. Dihydroxyvoriconazole Glucuronide diffusion extracellular to periplasm (DOH_VCZ_GLCtex)
   Dihydroxyvoriconazole Glucuronide [extracellular space] ⇌ Dihydroxyvoriconazole Glucuronide [periplasm]

444. Glucuronate transport in via proton symport Dihydroxyvoriconazole Glucuronide, periplasmatic (DOH_VCZ_GLCt2pp)
   Dihydroxyvoriconazole Glucuronide [periplasm] + H+ [periplasm] → Dihydroxyvoriconazole Glucuronide [cytosol] + H+ [cytosol]

445. beta-glucuronidase reaction product export Dihydroxyvoriconazole, periplasmatic (DOH_VCZtepp)
   Dihydroxyvoriconazole [cytosol] → Dihydroxyvoriconazole [periplasm]

446. Dihydroxyvoriconazole diffusion extracellular to periplasm (DOH_VCZtex)
   Dihydroxyvoriconazole [extracellular space] ⇌ Dihydroxyvoriconazole [periplasm]

447. 2-deoxy-D-ribose diffusion extracellular to periplasm (DRIBtex)
   2-deoxy-D-ribose [extracellular space] ⇌ 2-deoxy-D-ribose [periplasm]

448. Deoxyribose transport via ABC system, periplasmatic (DRIBabcpp)
   ATP [cytosol] + 2-deoxy-D-ribose [periplasm] + H2O [cytosol] → ADP [cytosol] + 2-deoxy-D-ribose [cytosol] + H+ [cytosol] + phosphate [cytosol]

449. Deoxyuridine diffusion extracellular to periplasm (DURItex)
   Deoxyuridine [extracellular space] ⇌ Deoxyuridine [periplasm]

450. deoxyuridine transport in via proton symport, periplasmatic (DURIt2pp)
   Deoxyuridine [periplasm] + H+ [periplasm] → Deoxyuridine [cytosol] + H+ [cytosol]

451. Dextrorphan O-Glucuronide diffusion extracellular to periplasm (DXO_GLCtex)
   Dextrorphan O-Glucuronide [extracellular space] ⇌ Dextrorphan O-Glucuronide [periplasm]

452. Glucuronate transport in via proton symport Dextrorphan O-Glucuronide, periplasmatic (DXO_GLCt2pp)
   Dextrorphan O-Glucuronide [periplasm] + H+ [periplasm] → Dextrorphan O-Glucuronide [cytosol] + H+ [cytosol]

453. beta-glucuronidase reaction product export Dextrorphan, periplasmatic (DXOtepp)
   Dextrorphan [cytosol] → Dextrorphan [periplasm]

454. Dextrorphan diffusion extracellular to periplasm (DXOtex)
   Dextrorphan [extracellular space] ⇌ Dextrorphan [periplasm]

455. Efavirenz Glucuronide diffusion extracellular to periplasm (EFV_GLCtex)
   Efavirenz Glucuronide [extracellular space] ⇌ Efavirenz Glucuronide [periplasm]

456. Glucuronate transport in via proton symport Efavirenz Glucuronide, periplasmatic (EFV_GLCt2pp)
   Efavirenz Glucuronide [periplasm] + H+ [periplasm] → Efavirenz Glucuronide [cytosol] + H+ [cytosol]

457. beta-glucuronidase reaction product export Efavirenz, periplasmatic (EFVtepp)
   Efavirenz [cytosol] → Efavirenz [periplasm]

458. Efavirenz diffusion extracellular to periplasm (EFVtex)
   Efavirenz [extracellular space] ⇌ Efavirenz [periplasm]

459. Eltrombopag Glucuronide (M2) diffusion extracellular to periplasm (ELTR_GLCtex)
   Eltrombopag Glucuronide (M2) [extracellular space] ⇌ Eltrombopag Glucuronide (M2) [periplasm]

460. Glucuronate transport in via proton symport Eltrombopag Glucuronide (M2), periplasmatic (ELTR_GLCt2pp)
   Eltrombopag Glucuronide (M2) [periplasm] + H+ [periplasm] → Eltrombopag Glucuronide (M2) [cytosol] + H+ [cytosol]

461. Eltrombopag M3 (Glucuronide Conjugate) diffusion extracellular to periplasm (ELTR_M3tex)
   Eltrombopag M3 (Glucuronide Conjugate) [extracellular space] ⇌ Eltrombopag M3 (Glucuronide Conjugate) [periplasm]

462. Glucuronate transport in via proton symport Eltrombopag M3 (Glucuronide Conjugate), periplasmatic (ELTR_M3t2pp)
   Eltrombopag M3 (Glucuronide Conjugate) [periplasm] + H+ [periplasm] → Eltrombopag M3 (Glucuronide Conjugate) [cytosol] + H+ [cytosol]

463. Eltrombopag M4 (Glucuronide Conjugate) diffusion extracellular to periplasm (ELTR_M4tex)
   Eltrombopag M4 (Glucuronide Conjugate) [extracellular space] ⇌ Eltrombopag M4 (Glucuronide Conjugate) [periplasm]

464. Glucuronate transport in via proton symport Eltrombopag M4 (Glucuronide Conjugate), periplasmatic (ELTR_M4t2pp)
   Eltrombopag M4 (Glucuronide Conjugate) [periplasm] + H+ [periplasm] → Eltrombopag M4 (Glucuronide Conjugate) [cytosol] + H+ [cytosol]

465. beta-glucuronidase reaction product export Eltrombopag, periplasmatic (ELTRtepp)
   Eltrombopag [cytosol] → Eltrombopag [periplasm]

466. Eltrombopag diffusion extracellular to periplasm (ELTRtex)
   Eltrombopag [extracellular space] ⇌ Eltrombopag [periplasm]

467. 17beta-estradiol 3-glucosiduronic acid diffusion extracellular to periplasm (ESTRADIOLGLCtex)
   17beta-estradiol 3-glucosiduronic acid [extracellular space] ⇌ 17beta-estradiol 3-glucosiduronic acid [periplasm]

468. Glucuronate transport in via proton symport estradiol-17-glucuronide, periplasmatic (ESTRADIOLGLCt2ipp)
   17beta-estradiol 3-glucosiduronic acid [periplasm] + H+ [periplasm] → 17beta-estradiol 3-glucosiduronic acid [cytosol] + H+ [cytosol]

469. beta-glucuronidase reaction product export estradiol, periplasmatic (ESTRADIOLtepp)
   Estradiol c [cytosol] → Estradiol c [periplasm]

470. estradiol diffusion extracellular to periplasm (ESTRADIOLtex)
   Estradiol c [extracellular space] ⇌ Estradiol c [periplasm]

471. 16-Glucuronide-estriol diffusion extracellular to periplasm (ESTRIOLGLCtex)
   16-Glucuronide-estriol [extracellular space] ⇌ 16-Glucuronide-estriol [periplasm]

472. Glucuronate transport in via proton symport estriol-16-glucuronide, periplasmatic (ESTRIOLGLCt2pp)
   16-Glucuronide-estriol [periplasm] + H+ [periplasm] → 16-Glucuronide-estriol [cytosol] + H+ [cytosol]

473. beta-glucuronidase reaction product export estriol, periplasmatic (ESTRIOLtepp)
   Estriol c [cytosol] → Estriol c [periplasm]

474. estriol diffusion extracellular to periplasm (ESTRIOLtex)
   Estriol c [extracellular space] ⇌ Estriol c [periplasm]

475. estrone 3-glucosiduronic acid diffusion extracellular to periplasm (ESTRONEGLCtex)
   estrone 3-glucosiduronic acid [extracellular space] ⇌ estrone 3-glucosiduronic acid [periplasm]

476. Glucuronate transport in via proton symport Estrone-3-glucuronide, periplasmatic (ESTRONEGLCt2pp)
   estrone 3-glucosiduronic acid [periplasm] + H+ [periplasm] → estrone 3-glucosiduronic acid [cytosol] + H+ [cytosol]

477. estrone diffusion extracellular to periplasm (ESTRONEtex)
   Estrone cytosol [extracellular space] ⇌ Estrone cytosol [periplasm]

478. beta-glucuronidase reaction product export estrone, periplasmatic (ESTRONEtpp)
   Estrone cytosol [cytosol] → Estrone cytosol [periplasm]

479. etha[c] diffusion extracellular to periplasm (ETHAtex)
   Ethanolamine [extracellular space] ⇌ Ethanolamine [periplasm]

480. Ethanolamine transport in via proton symport, periplasmatic (ETHAt2pp)
   Ethanolamine [periplasm] + H+ [periplasm] → Ethanolamine [cytosol] + H+ [cytosol]

481. ethanesulfonate diffusion extracellular to periplasm (ETHSO3tex)
   ethanesulfonate [extracellular space] ⇌ ethanesulfonate [periplasm]

482. ethanesulfonate transport via ABC system, periplasmatic (ETHSO3abcpp)
   ATP [cytosol] + ethanesulfonate [periplasm] + H2O [cytosol] → ADP [cytosol] + ethanesulfonate [cytosol] + H+ [cytosol] + phosphate [cytosol]

483. ethanol diffusion extracellular to periplasm (ETOHtex)
   Ethanol [extracellular space] ⇌ Ethanol [periplasm]

484. ethanol reversible transport via proton symport, periplasmatic (ETOHt2rpp)
   Ethanol [periplasm] + H+ [periplasm] ⇌ Ethanol [cytosol] + H+ [cytosol]

485. Ezetimibe Glucuronide diffusion extracellular to periplasm (EZTMB_GLCtex)
   Ezetimibe Glucuronide [extracellular space] ⇌ Ezetimibe Glucuronide [periplasm]

486. Glucuronate transport in via proton symport Ezetimibe Glucuronide, periplasmatic (EZTMB_GLCt2pp)
   Ezetimibe Glucuronide [periplasm] + H+ [periplasm] → Ezetimibe Glucuronide [cytosol] + H+ [cytosol]

487. beta-glucuronidase reaction product export Ezetimibe, periplasmatic (EZTMBtepp)
   Ezetimibe [cytosol] → Ezetimibe [periplasm]

488. Ezetimibe diffusion extracellular to periplasm (EZTMBtex)
   Ezetimibe [extracellular space] ⇌ Ezetimibe [periplasm]

489. formaldehyde diffusion extracellular to periplasm (FALDtex)
   formaldehyde [extracellular space] ⇌ formaldehyde [periplasm]

490. Free Diffusion, periplasmatic (r1421pp)
   formaldehyde [periplasm] ⇌ formaldehyde [cytosol]

491. 5-Fluorocytosine diffusion extracellular to periplasm (FCSNtex)
   5-Fluorocytosine [extracellular space] ⇌ 5-Fluorocytosine [periplasm]

492. 5-fluorocytosine transport via Faciliated Diffusion, periplasmatic (FCSNtpp)
   5-Fluorocytosine [periplasm] ⇌ 5-Fluorocytosine [cytosol]

493. Fe2+ diffusion extracellular to periplasm (FE2tex)
   Fe2+ [extracellular space] ⇌ Fe2+ [periplasm]

494. iron (II) transport via ABC system, periplasmatic (FE2abcpp)
   ATP [cytosol] + Fe2+ [periplasm] + H2O [cytosol] → ADP [cytosol] + Fe2+ [cytosol] + H+ [cytosol] + phosphate [cytosol]

495. Fe3+ diffusion extracellular to periplasm (FE3tex)
   Fe3+ [extracellular space] ⇌ Fe3+ [periplasm]

496. iron (III) transport via ABC system, periplasmatic (FE3abcpp), EC 3.6.3.30
   ATP [cytosol] + Fe3+ [periplasm] + H2O [cytosol] → ADP [cytosol] + Fe3+ [cytosol] + H+ [cytosol] + phosphate [cytosol]

497. iron III transport, periplasmatic (FE3t4pp)
   Fe3+ [periplasm] → Fe3+ [cytosol]

498. Ferrichrome diffusion extracellular to periplasm (FECRMtex)
   Ferrichrome [extracellular space] ⇌ Ferrichrome [periplasm]

499. Ferrichrome transport via ABC module, periplasmatic (FECRMabcpp), EC 3.6.3.34
   ATP [cytosol] + Ferrichrome [periplasm] + H2O [cytosol] → ADP [cytosol] + Ferrichrome [cytosol] + H+ [cytosol] + phosphate [cytosol]

500. Folate secretion, periplasmatic (FOLtepp)
   Folate [cytosol] → Folate [periplasm]

501. Folate diffusion extracellular to periplasm (FOLtex)
   Folate [extracellular space] ⇌ Folate [periplasm]

502. Formate diffusion extracellular to periplasm (FORtex)
   Formate [extracellular space] ⇌ Formate [periplasm]

503. formate transport in via proton symport, periplasmatic (FORt2rpp)
   Formate [periplasm] + H+ [periplasm] ⇌ Formate [cytosol] + H+ [cytosol]

504. D-Fructuronate diffusion extracellular to periplasm (FRUURtex)
   D-Fructuronate [extracellular space] ⇌ D-Fructuronate [periplasm]

505. D-fructuronate transport via proton symport, reversible, periplasmatic (FRUURt2rpp)
   D-Fructuronate [periplasm] + H+ [periplasm] ⇌ D-Fructuronate [cytosol] + H+ [cytosol]

506. D-Fructose diffusion extracellular to periplasm (FRUtex)
   D-Fructose [extracellular space] ⇌ D-Fructose [periplasm]

507. D-fructose transport via PEP:Pyr PTS, periplasmatic (FRUptspp)
   D-Fructose [periplasm] + Phosphoenolpyruvate [cytosol] → D-Fructose 1-phosphate [cytosol] + Pyruvate [cytosol]

508. L-Fucose 1-phosphate diffusion extracellular to periplasm (FUC1P_Ltex)
   L-Fucose 1-phosphate [extracellular space] ⇌ L-Fucose 1-phosphate [periplasm]

509. Fucose 1-phosphate transport via phosphate antiport, periplasmatic (F1PPtpp)
   L-Fucose 1-phosphate [periplasm] + 2 phosphate [cytosol] ⇌ L-Fucose 1-phosphate [cytosol] + 2 phosphate [periplasm]

510. Fumarate diffusion extracellular to periplasm (FUMtex)
   Fumarate [extracellular space] ⇌ Fumarate [periplasm]

511. Fumarate transport via proton symport (2 H), periplasmatic (FUMt2_2pp)
   Fumarate [periplasm] + 2 H+ [periplasm] → Fumarate [cytosol] + 2 H+ [cytosol]

512. Fumarate transport via diffusion, periplasmatic (FUMtpp)
   Fumarate [cytosol] ⇌ Fumarate [periplasm]

513. fumarate irreversible transport via symport, periplasmatic (FUMt2pp)
   Fumarate [periplasm] + H+ [periplasm] → Fumarate [cytosol] + H+ [cytosol]

514. fluvstatin-glucuronide diffusion extracellular to periplasm (FVSGLUCtex)
   fluvstatin-glucuronide [extracellular space] ⇌ fluvstatin-glucuronide [periplasm]

515. Glucuronate transport in via proton symport fluvstatin-glucuronide, periplasmatic (FVSGLUCt2pp)
   fluvstatin-glucuronide [periplasm] + H+ [periplasm] → fluvstatin-glucuronide [cytosol] + H+ [cytosol]

516. des-isopropyl-dihydro-fluvastatin-tetranor-glucuronide diffusion extracellular to periplasm (FVSTETGLUtex)
   des-isopropyl-dihydro-fluvastatin-tetranor-glucuronide [extracellular space] ⇌ des-isopropyl-dihydro-fluvastatin-tetranor-glucuronide [periplasm]

517. Glucuronate transport in via proton symport des-isopropyl-dihydro-fluvastatin-tetranor-glucuronide, periplasmatic (FVSTETGLUt2pp)
   des-isopropyl-dihydro-fluvastatin-tetranor-glucuronide [periplasm] + H+ [periplasm] → des-isopropyl-dihydro-fluvastatin-tetranor-glucuronide [cytosol] + H+ [cytosol]

518. beta-glucuronidase reaction product export des-isopropyl-dihydro-fluvastatin-tetranor, periplasmatic (FVSTETtepp)
   des-isopropyl-dihydro-fluvastatin-tetranor [cytosol] → des-isopropyl-dihydro-fluvastatin-tetranor [periplasm]

519. des-isopropyl-dihydro-fluvastatin-tetranor diffusion extracellular to periplasm (FVSTETtex)
   des-isopropyl-dihydro-fluvastatin-tetranor [extracellular space] ⇌ des-isopropyl-dihydro-fluvastatin-tetranor [periplasm]

520. beta-glucuronidase reaction product export fluvastatin, periplasmatic (FVStepp)
   fluvastatin [cytosol] → fluvastatin [periplasm]

521. fluvastatin diffusion extracellular to periplasm (FVStex)
   fluvastatin [extracellular space] ⇌ fluvastatin [periplasm]

522. D-Glucose 6-phosphate diffusion extracellular to periplasm (G6Ptex)
   D-Glucose 6-phosphate [extracellular space] ⇌ D-Glucose 6-phosphate [periplasm]

523. Glucose-6-phosphate transport via phosphate antiport, periplasmatic (G6Pt6_2pp)
   D-Glucose 6-phosphate [periplasm] + 2 phosphate [cytosol] → D-Glucose 6-phosphate [cytosol] + 2 phosphate [periplasm]

524. D-Galactonate diffusion extracellular to periplasm (GALCTN_Dtex)
   D-Galactonate [extracellular space] ⇌ D-Galactonate [periplasm]

525. D-galactonate transport via proton symport, reversible, periplasmatic (GALCTNt2rpp)
   D-Galactonate [periplasm] + H+ [periplasm] ⇌ D-Galactonate [cytosol] + H+ [cytosol]

526. D-Galactarate diffusion extracellular to periplasm (GALCT_Dtex)
   D-Galactarate [extracellular space] ⇌ D-Galactarate [periplasm]

527. galactarate transport in via proton symport, periplasmatic (GALACtpp)
   D-Galactarate [periplasm] + H+ [periplasm] ⇌ D-Galactarate [cytosol] + H+ [cytosol]

528. galactitol diffusion extracellular to periplasm (GALTtex)
   galactitol [extracellular space] ⇌ galactitol [periplasm]

529. Galactitol transport via PEP:Pyr PTS, periplasmatic (GALTptspp)
   galactitol [periplasm] + Phosphoenolpyruvate [cytosol] → Galactitol 1-phosphate [cytosol] + Pyruvate [cytosol]

530. galacturonate transport in via proton symport, periplasmatic (GALURt2rpp)
   D-Galacturonate [cytosol] + H+ [cytosol] ⇌ D-Galacturonate [periplasm] + H+ [periplasm]

531. D-Galacturonate diffusion extracellular to periplasm (GALURtex)
   D-Galacturonate [extracellular space] ⇌ D-Galacturonate [periplasm]

532. D-Galactose diffusion extracellular to periplasm (GALtex)
   D-Galactose [extracellular space] ⇌ D-Galactose [periplasm]

533. D-galactose transport via ABC system, periplasmatic (GALabcpp), EC 3.6.3.17
   ATP [cytosol] + D-Galactose [periplasm] + H2O [cytosol] → ADP [cytosol] + D-Galactose [cytosol] + H+ [cytosol] + phosphate [cytosol]

534. Galactose Transport (Uniport), periplasmatic (GALt1rpp)
   D-Galactose [periplasm] ⇌ D-Galactose [cytosol]

535. D-Galactose Transport via Proton Symport, periplasmatic (GALt2_2ipp)
   D-Galactose [periplasm] + 2 H+ [periplasm] → D-Galactose [cytosol] + 2 H+ [cytosol]

536. D-Glucosamine diffusion extracellular to periplasm (GAMtex)
   D-Glucosamine [extracellular space] ⇌ D-Glucosamine [periplasm]

537. D-glucosamine transport via PEP:Pyr PTS, periplasmatic (GAMptspp)
   D-Glucosamine [periplasm] + Phosphoenolpyruvate [cytosol] → D-Glucosamine 6-phosphate [cytosol] + Pyruvate [cytosol]

538. gamma-butyrobetaine transport, periplasmatic (GBBTNtpp)
   gamma-butyrobetaine [cytosol] → gamma-butyrobetaine [periplasm]

539. glucuronide-conjugate of 3-methoxy-acetaminophen diffusion extracellular to periplasm (GLC3MEACPtex)
   glucuronide-conjugate of 3-methoxy-acetaminophen [extracellular space] ⇌ glucuronide-conjugate of 3-methoxy-acetaminophen [periplasm]

540. Glucuronate transport in via proton symport glucuronide-conjugate of 3-methoxy-acetaminophen, periplasmatic (GLC3MEACPt2pp)
   glucuronide-conjugate of 3-methoxy-acetaminophen [periplasm] + H+ [periplasm] → glucuronide-conjugate of 3-methoxy-acetaminophen [cytosol] + H+ [cytosol]

541. D-gluconate diffusion extracellular to periplasm (GLCNtex)
   D-gluconate [extracellular space] ⇌ D-gluconate [periplasm]

542. D-gluconate transport via proton symport, reversible, periplasmatic (GLCNt2rpp)
   D-gluconate [periplasm] + H+ [periplasm] ⇌ D-gluconate [cytosol] + H+ [cytosol]

543. D-glucarate(2-) diffusion extracellular to periplasm (GLCRtex)
   D-glucarate(2-) [extracellular space] ⇌ D-glucarate(2-) [periplasm]

544. glucarate transport in via proton symport, periplasmatic (GLCRt2pp)
   D-glucarate(2-) [periplasm] + H+ [periplasm] ⇌ D-glucarate(2-) [cytosol] + H+ [cytosol]

545. D-glucuronate diffusion extracellular to periplasm (GLCURtex)
   D-glucuronate [extracellular space] ⇌ D-glucuronate [periplasm]

546. glucuronate transport in via proton symport, periplasmatic (GLCURt2rpp)
   D-glucuronate [periplasm] + H+ [periplasm] ⇌ D-glucuronate [cytosol] + H+ [cytosol]

547. D-glucose diffusion extracellular to periplasm (GLC_Dtex)
   D-glucose [extracellular space] ⇌ D-glucose [periplasm]

548. D-glucose transport via ABC system, periplasmatic (GLCabcpp), EC 3.6.3.17
   ATP [cytosol] + D-glucose [periplasm] + H2O [cytosol] → ADP [cytosol] + D-glucose [cytosol] + H+ [cytosol] + phosphate [cytosol]

549. D-glucose transport via PEP:Pyr PTS, periplasmatic (GLCptspp)
   D-glucose [periplasm] + Phosphoenolpyruvate [cytosol] → D-Glucose 6-phosphate [cytosol] + Pyruvate [cytosol]

550. L-glutamine diffusion extracellular to periplasm (GLN_Ltex)
   L-glutamine [extracellular space] ⇌ L-glutamine [periplasm]

551. L-glutamine transport via ABC system, periplasmatic (GLNabcpp), EC 3.6.3.21
   ATP [cytosol] + L-glutamine [periplasm] + H2O [cytosol] → ADP [cytosol] + L-glutamine [cytosol] + H+ [cytosol] + phosphate [cytosol]

552. L-glutamine reversible transport via proton symport, periplasmatic (GLNt2rpp)
   L-glutamine [periplasm] + H+ [periplasm] ⇌ L-glutamine [cytosol] + H+ [cytosol]

553. Galantamine Glucuronide diffusion extracellular to periplasm (GLTMN_GLCtex)
   Galantamine Glucuronide [extracellular space] ⇌ Galantamine Glucuronide [periplasm]

554. Glucuronate transport in via proton symport Galantamine Glucuronide, periplasmatic (GLTMN_GLCt2pp)
   Galantamine Glucuronide [periplasm] + H+ [periplasm] → Galantamine Glucuronide [cytosol] + H+ [cytosol]

555. beta-glucuronidase reaction product export Galantamine, periplasmatic (GLTMNtepp)
   Galantamine [cytosol] → Galantamine [periplasm]

556. Galantamine diffusion extracellular to periplasm (GLTMNtex)
   Galantamine [extracellular space] ⇌ Galantamine [periplasm]

557. L-glutamate diffusion extracellular to periplasm (GLU_Ltex)
   L-glutamate [extracellular space] ⇌ L-glutamate [periplasm]

558. L-glutamate transport via ABC system, periplasmatic (GLUabcpp), EC 3.6.3.21
   ATP [cytosol] + L-glutamate [periplasm] + H2O [cytosol] → ADP [cytosol] + L-glutamate [cytosol] + H+ [cytosol] + phosphate [cytosol]

559. L-glutamate transport in via proton symport, periplasmatic (GLUt2pp)
   L-glutamate [periplasm] + H+ [periplasm] → L-glutamate [cytosol] + H+ [cytosol]

560. Major Facilitator (Mfs) Tcdb:2.A.18.6.3, periplasmatic (r1144pp)
   L-glutamate [periplasm] + Sodium [periplasm] → L-glutamate [cytosol] + Sodium [cytosol]

561. Glycyl-L-asparagine diffusion extracellular to periplasm (GLYASNtex)
   Glycyl-L-asparagine [extracellular space] ⇌ Glycyl-L-asparagine [periplasm]

562. Glycyl-L-asparagine transport via ABC system, periplasmatic (GLYASNabcpp)
   ATP [cytosol] + Glycyl-L-asparagine [periplasm] + H2O [cytosol] → ADP [cytosol] + Glycyl-L-asparagine [cytosol] + H+ [cytosol] + phosphate [cytosol]

563. Glycyl-L-aspartate diffusion extracellular to periplasm (GLYASPtex)
   Glycyl-L-aspartate [extracellular space] ⇌ Glycyl-L-aspartate [periplasm]